Path2Models BMID000000140712: Biosynthesis of ansamycins
Organism: Neisseria meningitidis serogroup B (strain MC58)
1 reaction and 1 gene.
The model assigns no subsystems; reactions are grouped by the KEGG pathway of their KEGG reaction, so a group may be only a fragment of its pathway. Arrows are two-way because the pipeline did not curate directions.

1. sedoheptulose-7-phosphate:D-glyceraldehyde-3-phosphate glycolaldehydetransferase (MNXR60191_i), EC 2.2.1.-, 2.2.1.1
   sedoheptulose 7-phosphate(2-) + 1-deoxy-1-imino-D-erythrose 4-phosphate ⇌ 3-amino-3-deoxy-D-fructose 6-phosphate + D-ribose 5-phosphate  (intracellular)
   Genes: NMB1457